Histidine metabolism in Acetivibrio clariflavus DSM 19732
Subsystem of KBase model GCF_000237085.1, a genome-scale metabolic model of Acetivibrio clariflavus DSM 19732. It holds 11 reactions and 12 genes.
The model file names no subsystems; reactions are grouped by the subsystem or pathway that their identifiers have in BiGG, VMH, KEGG or MetaCyc, so a group may be only a fragment of its pathway.

- 2-Oxoglutarate + L-histidinol-phosphate ⇌ L-Glutamate + imidazole acetol-phosphate in the cytosol. 5-Amino-2-oxopentanoate:2-oxoglutarate aminotransferase (EC 2.6.1.9), encoded by CLOCL_RS19195. KEGG R03243.
- ATP + PRPP → PPi + H+ + Phosphoribosyl-ATP in the cytosol. 1-(5-phospho-D-ribosyl)-ATP:diphosphate phospho-alpha-D-ribosyl-transferase (EC 2.4.2.17), encoded by CLOCL_RS19205 or CLOCL_RS19210. KEGG R01071.
- H2O + Phosphoribosyl-ATP → PPi + 2 H+ + Phosphoribosyl-AMP in the cytosol. Phosphoribosyl-ATP pyrophosphohydrolase (EC 3.6.1.31), encoded by CLOCL_RS19165. KEGG R04035.
- H2O + Phosphoribosyl-AMP ⇌ phosphoribosylformiminoaicar-phosphate in the cytosol. 1-(5-phospho-D-ribosyl)-AMP 1,6-hydrolase (EC 3.5.4.19), encoded by CLOCL_RS19165. KEGG R04037.
- H+ + phosphoribosylformiminoaicar-phosphate ⇌ phosphoribulosylformimino-AICAR-phosphate in the cytosol. N-(5'-Phospho-D-ribosylformimino)-5-amino-1- (5''-phospho-D-ribosyl)-4-imidazolecarboxamide ketol-isomerase (EC 5.3.1.16), encoded by CLOCL_RS19175. KEGG R04640.
- L-Glutamine + phosphoribulosylformimino-AICAR-phosphate → L-Glutamate + 2 H+ + D-erythro-imidazol-glycerol-phosphate + AICAR in the cytosol. Imidazole-glycerol-3-phosphate synthase (EC 2.4.2.-, 4.1.3.-, 4.3.2.10), encoded by CLOCL_RS19180 and CLOCL_RS08640 and CLOCL_RS19170. KEGG R04558.
- D-erythro-imidazol-glycerol-phosphate → H2O + imidazole acetol-phosphate in the cytosol. D-erythro-1-(Imidazol-4-yl)glycerol 3-phosphate hydro-lyase (EC 4.2.1.19), encoded by CLOCL_RS19190. KEGG R03457.
- H2O + L-histidinol-phosphate → Phosphate + L-Histidinol in the cytosol. L-Histidinol-phosphate phosphohydrolase (EC 3.1.3.15), encoded by CLOCL_RS08950. KEGG R03013.
- NAD + L-Histidinol ⇌ NADH + H+ + L-Histidinal in the cytosol. L-Histidinol:NAD+ oxidoreductase (EC 1.1.1.23), encoded by CLOCL_RS19200. KEGG R03012.
- H2O + NAD + L-Histidinal → NADH + 2 H+ + L-Histidine in the cytosol. L-Histidinal:NAD+ oxidoreductase (EC 1.1.1.23), encoded by CLOCL_RS19200. KEGG R01163.
- H2O + NAD + Imidazole acetaldehyde → NADH + 2 H+ + 4-Imidazoleacetate in the cytosol. Imidazole acetaldehyde:NAD+ oxidoreductase (EC 1.2.1.3), encoded by CLOCL_RS18390. KEGG R04065.

Genes: CLOCL_RS19195, CLOCL_RS19205, CLOCL_RS19210, CLOCL_RS08950, CLOCL_RS19200, CLOCL_RS19165, CLOCL_RS19175, CLOCL_RS19180, CLOCL_RS08640, CLOCL_RS19170, CLOCL_RS18390, CLOCL_RS19190